A KEGG organism pathway
Organism: Sphingopyxis sp. QXT-31 (Prokaryotes > Bacteria > Alphaproteobacteria > Sphingopyxis)
Genes are placed on KEGG's reference pathway by orthology. The organism may not use every step.

Reaction sequence 1 (genes listed for only part of it)
(1) GTP => 2,5-Diamino-6-(5-phospho-D-ribosylamino)pyrimidin-4(3H)-one. GTP + 4 H2O <=> Formate + 2,5-Diamino-6-(5-phospho-D-ribosylamino)pyrimidin-4(3H)-one + 2 Orthophosphate (R00425, EC 3.5.4.25). Catalysed by GTP cyclohydrolase II: BWQ93_16990; 3,4-dihydroxy 2-butanone 4-phosphate synthase / GTP cyclohydrolase II: BWQ93_16485.
(2) 2,5-Diamino-6-(5-phospho-D-ribosylamino)pyrimidin-4(3H)-one => 5-Amino-6-(5'-phosphoribosylamino)uracil. 2,5-Diamino-6-(5-phospho-D-ribosylamino)pyrimidin-4(3H)-one + H2O <=> 5-Amino-6-(5'-phosphoribosylamino)uracil + Ammonia (R03459, EC 3.5.4.26). Catalysed by diaminohydroxyphosphoribosylaminopyrimidine deaminase / 5-amino-6-(5-phosphoribosylamino)uracil reductase: BWQ93_16430.
(3) 5-Amino-6-(5'-phosphoribosylamino)uracil => 5-Amino-6-(5'-phospho-D-ribitylamino)uracil. 5-Amino-6-(5'-phospho-D-ribitylamino)uracil + NADP+ <=> 5-Amino-6-(5'-phosphoribosylamino)uracil + NADPH + H+ (R03458, EC 1.1.1.193). Catalysed by diaminohydroxyphosphoribosylaminopyrimidine deaminase / 5-amino-6-(5-phosphoribosylamino)uracil reductase: BWQ93_16430.
(4) 5-Amino-6-(5'-phospho-D-ribitylamino)uracil => 5-Amino-6-(1-D-ribitylamino)uracil. Reaction R07280. No gene is listed for this step.
(5) New starting compound: D-Ribulose 5-phosphate => L-3,4-Dihydroxybutan-2-one 4-phosphate. D-Ribulose 5-phosphate <=> L-3,4-Dihydroxybutan-2-one 4-phosphate + Formate (R07281, EC 4.1.99.12). Catalysed by 3,4-dihydroxy 2-butanone 4-phosphate synthase / GTP cyclohydrolase II: BWQ93_16485.
(6) 5-Amino-6-(1-D-ribitylamino)uracil + L-3,4-Dihydroxybutan-2-one 4-phosphate => 6,7-Dimethyl-8-(D-ribityl)lumazine. 5-Amino-6-(1-D-ribitylamino)uracil + L-3,4-Dihydroxybutan-2-one 4-phosphate <=> 6,7-Dimethyl-8-(D-ribityl)lumazine + 2 H2O + Orthophosphate (R04457, EC 2.5.1.78). Catalysed by 6,7-dimethyl-8-ribityllumazine synthase: BWQ93_16480.
(7) 6,7-Dimethyl-8-(D-ribityl)lumazine => Riboflavin. 2 6,7-Dimethyl-8-(D-ribityl)lumazine <=> Riboflavin + 5-Amino-6-(1-D-ribitylamino)uracil (R00066, EC 2.5.1.9). Catalysed by riboflavin synthase: BWQ93_16435.
(8) Riboflavin => FMN. ATP + Riboflavin <=> ADP + FMN (R00549, EC 2.7.1.26). Catalysed by riboflavin kinase / FMN adenylyltransferase: BWQ93_14105.
(9) FMN => FAD. ATP + FMN <=> Diphosphate + FAD (R00161, EC 2.7.7.2). Catalysed by riboflavin kinase / FMN adenylyltransferase: BWQ93_14105.

Further reactions
* Dimethylallyl diphosphate => Dimethylallyl phosphate. Dimethylallyl diphosphate + H2O <=> Dimethylallyl phosphate + Orthophosphate (R12896, EC 3.6.1.-). Catalysed by ADP-ribose diphosphatase: BWQ93_10430.

Name of this pathway: Riboflavin metabolism - Sphingopyxis sp. QXT-31
KEGG pathway sphq00740
Class: Metabolism > Metabolism of cofactors and vitamins
